Riboflavin metabolism in Capnocytophaga canimorsus Cc5
Subsystem of KBase model GCF_000220625.1, a genome-scale metabolic model of Capnocytophaga canimorsus Cc5. It holds 9 reactions and 5 genes.
The model file names no subsystems; reactions are grouped by the subsystem or pathway that their identifiers have in BiGG, VMH, KEGG or MetaCyc, so a group may be only a fragment of its pathway.

1. D-ribulose 5-phosphate formate-lyase (L-3,4-dihydroxybutan-2-one 4-phosphate-forming), EC 4.1.99.12
   D-Ribulose5-phosphate → Formate + H+ + 3-4-dihydroxy-2-butanone4-phosphate  (cytosol)
   Genes: CCAN_RS02950

2. 5-amino-6-(D-ribitylamino)uracil butanedionetransferase, EC 2.5.1.78
   4--1-D-Ribitylamino-5-aminouracil + 3-4-dihydroxy-2-butanone4-phosphate ⇌ 2 H2O + Phosphate + H+ + 6-7-Dimethyl-8--1-D-ribityllumazine  (cytosol)
   Genes: CCAN_RS04735

3. 6,7-Dimethyl-8-(1-D-ribityl)lumazine:6,7-dimethyl-8-(1-D-ribityl)lumazine 2,3-butanediyltransferase, EC 2.5.1.9
   H+ + 2 6-7-Dimethyl-8--1-D-ribityllumazine → Riboflavin + 4--1-D-Ribitylamino-5-aminouracil  (cytosol)
   Genes: CCAN_RS01000

4. ATP:riboflavin 5'-phosphotransferase, EC 2.7.1.26
   ATP + Riboflavin ⇌ ADP + FMN + H+  (cytosol)
   Genes: CCAN_RS06650

5. ATP:FMN adenylyltransferase, EC 2.7.7.2
   ATP + FMN → PPi + FAD  (cytosol)
   Genes: CCAN_RS06650

6. GTP 7,8-8,9-dihydrolase (diphosphate-forming), EC 3.5.4.25
   3 H2O + GTP → PPi + Formate + 3 H+ + 2,5-Diamino-6-(5'-phosphoribosylamino)-4-pyrimidineone  (cytosol)
   Genes: CCAN_RS02950

7. 2,5-Diamino-6-hydroxy-4-(5-phosphoribosylamino)-pyrimidine 2-aminohydrolase, EC 3.5.4.26
   H2O + H+ + 2,5-Diamino-6-(5'-phosphoribosylamino)-4-pyrimidineone → NH3 + 5-Amino-6--5-phosphoribosylaminouracil  (cytosol)
   Genes: CCAN_RS07590

8. 5-amino-6-(5-phosphoribitylamino)uracil:NADP+ 1'-oxidoreductase, EC 1.1.1.193
   NADP + 5-Amino-6--5-phosphoribitylaminouracil ⇌ NADPH + H+ + 5-Amino-6--5-phosphoribosylaminouracil  (cytosol)
   Genes: CCAN_RS07590

9. pyrimidine phosphatase, EC 3.1.3.-, 3.1.3.104
   H2O + 5-Amino-6--5-phosphoribitylaminouracil → Phosphate + 4--1-D-Ribitylamino-5-aminouracil  (cytosol)